KBase model GCF_001402875.1: Thiamine metabolism
Organism: Blastochloris viridis
6 reactions and 7 genes.
The model file names no subsystems; reactions are grouped by the subsystem or pathway that their identifiers have in BiGG, VMH, KEGG or MetaCyc, so a group may be only a fragment of its pathway.

- ATP + Toxopyrimidine ⇌ ADP + H+ + 4-Amino-5-phosphomethyl-2-methylpyrimidine in the cytosol. ATP:4-amino-5-hydroxymethyl-2-methylpyrimidine 5-phosphotransferase (EC 2.7.1.49), encoded by BVIR_RS04600.
- ATP + H+ + 4-Amino-5-phosphomethyl-2-methylpyrimidine ⇌ ADP + 4-Amino-2-methyl-5-diphosphomethylpyrimidine in the cytosol. ATP:4-amino-2-methyl-5-phosphomethylpyrimidine phosphotransferase (EC 2.7.4.7), encoded by BVIR_RS04600.
- 4-Methyl-5--2-phosphoethyl-thiazole + 4-Amino-2-methyl-5-diphosphomethylpyrimidine ⇌ PPi + Thiamine phosphate in the cytosol. 2-methyl-4-amino-5-hydroxymethylpyrimidine-diphosphate:4-methyl-5-(2-phosphoethyl)-thiazole 2-methyl-4-aminopyridine-5-methenyltransferase (EC 2.5.1.3), encoded by BVIR_RS01160 and BVIR_RS09380 and BVIR_RS04595.
- ATP + H+ + Thiamine phosphate ⇌ ADP + TPP in the cytosol. ATP:thiamin-phosphate phosphotransferase (EC 2.7.4.16), encoded by BVIR_RS10615.
- Pyruvate + H+ + Glyceraldehyde3-phosphate → CO2 + 1-deoxy-D-xylulose5-phosphate in the cytosol. 1-Deoxy-D-xylulose-5-phosphate pyruvate-lyase (carboxylating) (EC 2.2.1.7), encoded by BVIR_RS09490.
- ATP + 4-Methyl-5--2-hydroxyethyl-thiazole ⇌ ADP + H+ + 4-Methyl-5--2-phosphoethyl-thiazole in the cytosol. ATP:4-methyl-5-(2-hydroxyethyl)-thiazole 2-phosphotransferase (EC 2.7.1.50), encoded by BVIR_RS04590.

Genes: BVIR_RS01160, BVIR_RS09380, BVIR_RS04595, BVIR_RS04600, BVIR_RS09490, BVIR_RS04590, BVIR_RS10615